Unassigned in an organism or community that the file does not name
Subsystem of iCB925 (desmondlun/MOST), a genome-scale metabolic model of an organism or community that the file does not name. It holds 10 reactions and 25 genes.

- e2maa + h + nadph <-> emhbut + nadp in the cytoplasm. 25DHGR, encoded by Cbei_3512 or Cbei_3724.
- 4ohbut + accoa -> 4hbcoa + ac in the cytoplasm. Transfer of acetyl-coa from the cytoplasm to the cell wall compartment, encoded by Cbei_2103.
- anNH + h2o -> archdnt + etha in the cytoplasm. AMIDOT, encoded by Cbei_2128.
- accoa + chlamph <-> chlamph3ac + coa in the cytoplasm. CHOACT, encoded by Cbei_3515 or Cbei_3217 or Cbei_2295.
- 2 gtp <-> cdiGMP + 2 ppi in the cytoplasm. DGCYC, encoded by Cbei_1087 or Cbei_3314 or Cbei_3076 or Cbei_0654 or Cbei_2933 or Cbei_2900 or Cbei_4808 or Cbei_4701 or Cbei_4617 or Cbei_4238 or Cbei_4165 or Cbei_1769 or Cbei_3707.
- dimboagluc + h2o -> dimboa + glc-D in the cytoplasm. DIMBOA, encoded by Cbei_4566 or Cbei_1477 or Cbei_3814.
- h2o + lnmrn <-> accyhy + glc-D in the cytoplasm. LNMRNGLC, encoded by Cbei_4566 or Cbei_1477 or Cbei_3814.
- h2o + lotstra <-> 2hdx2mbn + glc-D in the cytoplasm. LOTSTR, encoded by Cbei_4566 or Cbei_1477 or Cbei_3814.
- dkdi + h2o <-> dkh + 2 h in the cytoplasm. DKH, encoded by Cbei_4548.
- h2o + slp-L -> pi + sl-L in the cytoplasm. PSLP, encoded by Cbei_0040.

Genes: Cbei_3512, Cbei_3724, Cbei_2103, Cbei_2128, Cbei_3515, Cbei_3217, Cbei_2295, Cbei_1087, Cbei_3314, Cbei_3076, Cbei_0654, Cbei_2933, Cbei_2900, Cbei_4808, Cbei_4701, Cbei_4617, Cbei_4238, Cbei_4165, Cbei_1769, Cbei_3707, Cbei_4566, Cbei_1477, Cbei_3814, Cbei_4548, Cbei_0040